One subsystem of AGORA2 Helicobacter pylori 2017, a genome-scale metabolic model of Helicobacter pylori 2017, version 2.01: 9 reactions and 11 genes.
Reactions are grouped by the subsystem they have in other AGORA2 strains.

1. Mannose-1-Phosphate Guanylyltransferase (GDP), EC 2.7.7.22
   GDP + proton + D-Mannose 1-phosphate => GDP-alpha-D-mannose(2-) + hydrogenphosphate  (cytoplasm)
   Genes: HP2017_RS00215 or HP2017_RS00215

2. GDP-D-Mannose Dehydratase, EC 4.2.1.47
   GDP-alpha-D-mannose(2-) => GDP-4-dehydro-6-deoxy-alpha-D-mannose(2-) + Water  (cytoplasm)
   Genes: WP_000659866.1 or HP2017_RS00220

3. GDP-L-Fucose Synthase, EC 1.1.1.271
   GDP-4-dehydro-6-deoxy-alpha-D-mannose(2-) + proton + Nicotinamide adenine dinucleotide phosphate - reduced => GDP-L-fucose(2-) + Nicotinamide adenine dinucleotide phosphate  (cytoplasm)
   Genes: HP2017_RS00225

4. Phosphomannomutase, EC 5.4.2.8
   D-Mannose 1-phosphate <=> D-Mannose 6-phosphate  (cytoplasm)
   Genes: HP2017_RS06050

5. Mannose-6-Phosphate Isomerase, EC 5.3.1.8
   D-Mannose 6-phosphate <=> D-Fructose 6-phosphate  (cytoplasm)
   Genes: HP2017_RS00215

6. salicylaldehyde:NAD+ oxidoreductase
   Water + Nicotinamide adenine dinucleotide + Salicylaldehyde <=> 2 proton + Nicotinamide adenine dinucleotide - reduced + Salicylic acid, o-Hydroxybenzoic acid  (cytoplasm)
   Genes: WP_000860967.1 or HP2017_RS05600

7. xylose isomerase, EC 5.3.1.5
   D-glucose <=> D-Fructose  (cytoplasm)
   Genes: WP_000957620.1 or HP2017_RS05485

8. Ketohexokinase, EC 2.7.1.3
   ATP + D-Fructose => ADP + D-Fructose 1-phosphate + proton  (cytoplasm)
   Genes: WP_014536338.1

9. D-Fructose 1-Phosphate D-Glyceraldehyde-3-Phosphate-Lyase, EC 4.1.2.13
   D-Fructose 1-phosphate <=> Dihydroxyacetone phosphate + D-Glyceraldehyde  (cytoplasm)
   Genes: HP2017_RS00885

Subsystem: Fructose and mannose metabolism